Tropheryma whipplei str. Twist (ModelSEED/ProjectNotebooks): Glycerophospholipid metabolism
Organism: Tropheryma whipplei str. Twist
3 reactions and 2 genes.
The model file names no subsystems; reactions are grouped by the subsystem or pathway that their identifiers have in BiGG, VMH, KEGG or MetaCyc, so a group may be only a fragment of its pathway.

- NADP + Glycerol-3-phosphate <-> NADPH + H+ + Glycerone-phosphate in the cytosol. sn-Glycerol-3-phosphate:NADP+ 2-oxidoreductase (EC 1.1.1.94), encoded by peg_506.
- NAD + Glycerol-3-phosphate <-> NADH + H+ + Glycerone-phosphate in the cytosol. sn-Glycerol-3-phosphate:NAD+ 2-oxidoreductase (EC 1.1.1.8, 1.1.1.94), encoded by peg_506.
- CTP + Glycerol-3-phosphate <-> CDPglycerol + PPi in the cytosol. CTP:sn-glycerol-3-phosphate cytidylyltransferase (EC 2.7.7.39), encoded by GAP.

Genes: peg_506, GAP